Reactions with no subsystem in Prevotella sp. CAG:1058 (metagenomic species pangenome msp_0774) (part 1 of 3)
Subsystem of Gut microbiome atlas model msp_0774, a genome-scale metabolic model of Prevotella sp. CAG:1058 (metagenomic species pangenome msp_0774). It holds 473 reactions.

- 2 Melitose <=> Sucrose + 1F-alpha-D-Galactosylraffinose in the cytosol. Raffinose:raffinose alpha-D-galactosyltransferase (EC 2.4.1.166), no gene assigned.
- 4-(4-Deoxy-beta-D-gluc-4-enuronosyl)-D-galacturonate => 2 5-Dehydro-4-deoxy-D-glucuronate in the cytosol. 4-(4-Deoxy-beta-D-gluc-4-enuronosyl)-D-galacturonate lyase (EC 4.2.2.6), no gene assigned.
- NADH + H+ + CoA-disulfide => NAD + 2 CoA in the cytosol. CoA:NAD+ oxidoreductase (EC 1.8.1.14), no gene assigned.
- Phosphate + PPi => H2O + Triphosphate in the cytosol. Triphosphate phosphohydrolase (EC 3.6.1.25, 3.6.1.1), no gene assigned.
- ADP + H+ + Triphosphate => ATP + PPi in the cytosol. ATP:polyphosphate phosphotransferase (EC 2.7.4.1), no gene assigned.
- AMP + H+ + Triphosphate <=> ADP + PPi in the cytosol. adenylate kinase (Inorganic triphosphate) (EC 2.7.4.3), no gene assigned.
- NH3 + S-Inosyl-L-homocysteine => H2O + S-Adenosyl-homocysteine + H+ in the cytosol. S-Adenosyl-L-homocysteine aminohydrolase (EC 3.5.4.28), no gene assigned.
- S-Adenosyl-L-methionine + Cobalt-precorrin 2 <=> S-Adenosyl-homocysteine + H+ + Cobalt-precorrin 3 in the cytosol. S-adenosyl-L-methionine:cobalt-factor-II C20-methyltransferase (EC 2.1.1.151), no gene assigned.
- 2 S-Adenosyl-L-methionine + UroporphyrinogenIII <=> 2 S-Adenosyl-homocysteine + 4 H+ + Sirohydrochlorin in the cytosol. uroporphyrinogen methyltransferase (EC 2.1.1.107), no gene assigned.
- Fe2+ + Sirohydrochlorin <=> 2 H+ + Siroheme in the cytosol. sirohydrochlorin ferrochelatase, no gene assigned.
- 54.613 H2O + 59.98 ATP + 0.001787 NAD + 4.5e-05 NADH + 0.000335 NADPH + 0.000112 NADP + 0.000168 CoA + 0.01128 NH3 + 0.000223 FAD + 0.000223 Pyridoxal phosphate + 0.000223 S-Adenosyl-L-methionine + 0.000279 Acetyl-CoA + 0.2557 L-Glutamate + 0.000223 Heme + 0.003008 Mn2+ + 0.5953 Glycine + 0.003008 Zn2+ + 0.4991 L-Alanine + 0.2091 GTP + 0.3334 L-Lysine + 0.2342 L-Aspartate + 0.000223 GSH + 0.00376 Sulfate + 0.2874 L-Arginine + 0.1298 CTP + 0.2557 L-Glutamine + 0.2097 L-Serine + 0.000223 TPP + 0.003008 Cu2+ + 0.1493 L-Methionine + 0.1401 UTP + 0.004512 Ca2+ + 0.05523 L-Tryptophan + 0.18 L-Phenylalanine + 0.134 L-Tyrosine + 3.1e-05 Malonyl-CoA + 9.8e-05 Succinyl-CoA + 0.08899 L-Cysteine + 0.000223 Tetrahydrofolate + 0.004512 Cl- + 0.4378 L-Leucine + 0.02481 dATP + 0.03327 Putrescine + 0.0921 L-Histidine + 0.000223 5-10-Methylenetetrahydrofolate + 0.2148 L-Proline + 0.2342 L-Asparagine + 0.003008 Co2+ + 0.4119 L-Valine + 0.2465 L-Threonine + 0.000223 10-Formyltetrahydrofolate + 0.000223 Chorismate + 0.000223 Riboflavin + 0.02561 dGTP + 0.007519 Mg + 0.006744 Spermidine + 0.2823 L-Isoleucine + 0.000223 5-Methyltetrahydrofolate + 0.02561 dCTP + 0.02481 TTP + 0.000223 Siroheme + 5.5e-05 Bactoprenyl diphosphate + 0.006767 Fe2+ + 0.006767 fe3 + 0.001345 two linked disacharide tripeptide murein units (uncrosslinked, middle of chain) + 0.000605 two disacharide linked murein units, tripeptide crosslinked tetrapeptide (A2pm->D-ala) (middle of chain) + 0.005381 two linked disacharide tetrapeptide murein units (uncrosslinked, middle of chain) + 0.005448 two disacharide linked murein units, tetrapeptide corsslinked tetrapeptide (A2pm->D-ala) (middle of chain) + 0.000673 three disacharide linked murein units (tetrapeptide crosslinked tetrapeptide (A2pm->D-ala) & tetrapeptide corsslinked tetrapeptide (A2pm->D-ala)) (middle of chain) => 59.81 ADP + 58.8062 Phosphate + 0.7498 PPi + 59.81 H+ + Biomass in the cytosol. Biomass_Bacteria, no gene assigned.
- D-mannose-6-phosphate <=> D-fructose-6-phosphate in the cytosol. D-Mannose-6-phosphate ketol-isomerase (EC 5.3.1.8), no gene assigned.
- PPi + D-fructose-6-phosphate => Phosphate + H+ + D-fructose-1,6-bisphosphate in the cytosol. Pyrophosphate:D-fructose-6-phosphate 1-phosphotransferase (EC 2.7.1.90), no gene assigned.
- CTP + D-fructose-6-phosphate => CDP + D-fructose-1,6-bisphosphate in the cytosol. CTP:D-fructose-6-phosphate 1-phosphotransferase (EC 2.7.1.11), no gene assigned.
- Phosphoenolpyruvate + CDP => Pyruvate + CTP in the cytosol. CTP:pyruvate O2-phosphotransferase (EC 2.7.1.40), no gene assigned.
- H2O + Cystathionine <=> NH3 + Pyruvate + Homocysteine in the cytosol. Cystathionine L-homocysteine-lyase (deaminating) (EC 4.4.1.8), no gene assigned.
- TPP + ALCTT <=> Pyruvate + 2-Hydroxyethyl-ThPP in the cytosol. 2-Acetolactate pyruvate-lyase (carboxylating) (EC 2.2.1.6), no gene assigned.
- CoA + Pyruvate + Oxidizedferredoxin => CO2 + Acetyl-CoA + H+ + Reducedferredoxin in the cytosol. rxn05938 (EC 1.2.7.1), no gene assigned.
- Acetyl-CoA + Maltose => CoA + Acetyl-maltose in the cytosol. Acetyl-CoA:maltose O-acetyltransferase (EC 2.3.1.79), no gene assigned.
- CoA + 2-Oxoglutarate + H+ + dTDP-4-acetamido-4,6-dideoxy-D-glucose <=> Acetyl-CoA + L-Glutamate + dTDP-4-oxo-6-deoxy-D-glucose in the cytosol. dTDP-4-acetamido-4,6-dideoxy-D-glucose:2-oxoglutarate (EC 2.6.1.33), no gene assigned.
- Acetyl-CoA + Chloramphenicol => CoA + Chloramphenicol 3-acetate in the cytosol. Acetyl-CoA:chloramphenicol O3-acetyltransferase (EC 2.3.1.28), no gene assigned.
- Acetyl-CoA + beta-D-Galactoside => CoA + 6-Acetyl-beta-D-galactoside in the cytosol. Acyl-CoA:beta-D-galactoside 6-acetyltransferase (EC 2.3.1.18), no gene assigned.
- Acetyl-CoA + D-Glucose => CoA + 6-Acetyl-D-glucose in the cytosol. D-glucose O-acetyltransferase (EC 2.3.1.79), no gene assigned.
- Acetyl-CoA + Spermidine => CoA + H+ + N8-Acetylspermidine in the cytosol. Spermidine acetyltransferase (N8) (EC 2.3.1.57), no gene assigned.
- 2 Acetyl-CoA + Spermine => 2 CoA + 2 H+ + N1,N12-Diacetylspermine in the cytosol. Spermidine acetyltransferase (spermine) (EC 2.3.1.57), no gene assigned.
- ATP + L-Glutamate + 10-Formyltetrahydrofolate => ADP + Phosphate + H+ + 10-Formyl-THF-L-glutamate in the cytosol. 10-Formyltetrahydrofolate:L-glutamate ligase (ADP-forming) (EC 6.3.2.12, 6.3.2.17), no gene assigned.
- ATP + L-Glutamate + 10-Formyl-THF-L-glutamate => ADP + Phosphate + H+ + 10-Formyl-THF-polyglutamate in the cytosol. 10-Formyltetrahydrofolyl L-glutamate:L-glutamate gamma-ligase (EC 6.3.2.17), no gene assigned.
- 2-Oxoglutarate + 4-Hydroxy-L-glutamate <=> L-Glutamate + 4-Hydroxy-2-oxoglutarate in the cytosol. 4-Hydroxy-L-glutamate:2-oxoglutarate aminotransferase (EC 2.6.1.23, 2.6.1.1), no gene assigned.
- dTDP-4-oxo-6-deoxy-D-glucose <=> dTDP-3-oxo-6-deoxy-D-glucose in the cytosol. rxn04286, no gene assigned.
- CO2 + H+ + Succinyl-CoA + Reducedferredoxin <=> CoA + 2-Oxoglutarate + Oxidizedferredoxin in the cytosol. 2-oxoglutarate synthase (rev) (EC 1.2.7.3), no gene assigned.
- NADPH + CO2 + 2-Oxoglutarate => NADP + 2 H+ + Oxalosuccinate in the cytosol. Oxalosuccinate:NADP+ oxidoreductase (decarboxylating) (EC 1.1.1.42), no gene assigned.
- NADH + 2-Oxoglutarate + H+ => NAD + 2-Hydroxyglutarate in the cytosol. rxn11732 (EC 1.1.1.95), no gene assigned.
- CoA + 2-Oxobutyrate + Oxidizedferredoxin <=> CO2 + H+ + Propionyl-CoA + Reducedferredoxin in the cytosol. 2-oxobutanoate:ferredoxin 2-oxidoreductase (CoA-propionylating) (EC 1.2.7.1, 1.2.7.2), no gene assigned.
- CO2 + H+ + S-2-(Indol-3-yl)acetyl-CoA + Reducedferredoxin => CoA + Indolepyruvate + Oxidizedferredoxin in the cytosol. 3-(indol-3-yl)pyruvate:ferredoxin oxidoreductase (EC 1.2.7.8), no gene assigned.
- NADH + Oxidizedferredoxin => NAD + H+ + Reducedferredoxin in the cytosol. Ferredoxin:NAD oxidoreductase (EC 1.18.1.3), no gene assigned.
- CoA + Pyruvate + FMN + H+ => CO2 + Acetyl-CoA + FMNH2 in the cytosol. PDH2 (EC 1.2.7.1), no gene assigned.
- 5-10-Methylenetetrahydrofolate + dUMP + FMNH2 <=> FMN + Tetrahydrofolate + dTMP in the cytosol. TMDSf (EC 2.1.1.45), no gene assigned.
- NAD + Tetrahydrofolate => NADH + 3 H+ + Folate in the cytosol. 5,6,7,8-Tetrahydrofolate:NAD+ oxidoreductase (EC 1.5.1.3), no gene assigned.
- NADP + Tetrahydrofolate => NADPH + 3 H+ + Folate in the cytosol. 5,6,7,8-Tetrahydrofolate:NADP+ oxidoreductase (EC 1.5.1.3), no gene assigned.
- Tetrahydrofolate + S-aminomethyldihydrolipoamide <=> NH3 + 5-10-Methylenetetrahydrofolate + Dihydrolipoamide in the cytosol. glycine-cleavage system (lipoamide) irreversible, mitochondrial (EC 2.1.2.10), no gene assigned.
- 5-10-Methylenetetrahydrofolate + FADH2 <=> FAD + 5-Methyltetrahydrofolate in the cytosol. 5-Methyltetrahyfrofolate:(acceptor) oxidoreductase (EC 1.5.1.20, 1.7.99.5), no gene assigned.
- NAD + Dihydrolipoamide <=> NADH + H+ + Lipoamide in the cytosol. Dihydrolipoamide:NAD+ oxidoreductase (EC 1.8.1.4), no gene assigned.
- Glycine + H+ + Lipoamide <=> CO2 + S-aminomethyldihydrolipoamide in the cytosol. glycine-cleavage complex (lipoamide), mitochondrial (EC 1.4.4.2), no gene assigned.
- Pyruvate + dCTP <=> Phosphoenolpyruvate + dCDP in the cytosol. rxn90004 (EC 2.7.1.40), no gene assigned.
- UDP + Phosphoenolpyruvate => Pyruvate + UTP in the cytosol. UTP:pyruvate O2-phosphotransferase (EC 2.7.1.40), no gene assigned.
- Pyruvate + TTP <=> Phosphoenolpyruvate + dTDP in the cytosol. rxn90005 (EC 2.7.1.40), no gene assigned.
- Phosphoenolpyruvate + IDP => Pyruvate + ITP in the cytosol. ITP:pyruvate O2-phosphotransferase (EC 2.7.1.40), no gene assigned.
- ITP + D-fructose-6-phosphate => IDP + D-fructose-1,6-bisphosphate in the cytosol. ITP:D-fructose-6-phosphate 1-phosphotransferase (EC 2.7.1.11), no gene assigned.
- AMP + ITP <=> ADP + IDP in the cytosol. adentylate kinase (ITP) (EC 2.7.4.3), no gene assigned.
- ITP + Sedoheptulose7-phosphate => IDP + Sedoheptulose 1,7-bisphosphate in the cytosol. ITP:Sedoheptulose 7-phosphate 1-phosphotransferase (EC 2.7.1.11), no gene assigned.
- UTP + D-fructose-6-phosphate => UDP + D-fructose-1,6-bisphosphate in the cytosol. UTP:D-fructose-6-phosphate 1-phosphotransferase (EC 2.7.1.11), no gene assigned.
- UTP + Sedoheptulose7-phosphate => UDP + Sedoheptulose 1,7-bisphosphate in the cytosol. UTP:Sedoheptulose 7-phosphate 1-phosphotransferase (EC 2.7.1.11), no gene assigned.
- 2-Oxobutyrate + 2-Hydroxyethyl-ThPP => TPP + 2-Aceto-2-hydroxybutanoate in the cytosol. (S)-2-Aceto-2-hydroxybutanoate pyruvate-lyase (carboxylating) (EC 2.2.1.6), no gene assigned.
- TPP + D-Xylulose5-phosphate <=> Glyceraldehyde3-phosphate + 2-(1,2-Dihydroxyethyl)-TPP in the cytosol. D-xylulose-5-phosphate:thiamin diphosphate (EC 2.2.1.1, 2.2.1.3), no gene assigned.
- TPP + Sedoheptulose7-phosphate <=> ribose-5-phosphate + 2-(1,2-Dihydroxyethyl)-TPP in the cytosol. D-Sedoheptulose-7-phosphate:thiamin diphosphate (EC 2.2.1.1), no gene assigned.
- 2 H2O + TPP => 2 Phosphate + 2 H+ + Thiamin in the cytosol. thiamin diphosphatase, extracellular (EC 3.1.3.2), no gene assigned.
- CTP + Sedoheptulose7-phosphate => CDP + Sedoheptulose 1,7-bisphosphate in the cytosol. CTP:Sedoheptulose 7-phosphate 1-phosphotransferase (EC 2.7.1.11), no gene assigned.
- CTP + 1,2-didodecanoyl-sn-glycerol 3-phosphate <=> PPi + CDP-1,2-didodecanoylglycerol in the cytosol. CDP-diacylglycerol synthetase (n-C12:0) (EC 2.7.7.41), no gene assigned.
- L-Serine + CDP-1,2-didodecanoylglycerol => CMP + H+ + phosphatidylserine didodecanoyl in the cytosol. Phosphatidylserine syntase (n-C12:0) (EC 2.7.8.8), no gene assigned.
- 2 H+ + phosphatidylserine didodecanoyl <=> CO2 + phosphatidylethanolamine didodecanoyl in the cytosol. Phosphatidylserine decarboxylase (n-C12:0) (EC 4.1.1.65), no gene assigned.
- CTP + 1,2-ditetradecanoyl-sn-glycerol 3-phosphate <=> PPi + CDP-1,2-ditetradecanoylglycerol in the cytosol. CDP-diacylglycerol synthetase (n-C14:0) (EC 2.7.7.41), no gene assigned.
- L-Serine + CDP-1,2-ditetradecanoylglycerol => CMP + H+ + phosphatidylserine ditetradecanoyl in the cytosol. Phosphatidylserine syntase (n-C14:0) (EC 2.7.8.8), no gene assigned.
- 2 H+ + phosphatidylserine ditetradecanoyl <=> CO2 + phosphatidylethanolamine ditetradecanoyl in the cytosol. Phosphatidylserine decarboxylase (n-C14:0) (EC 4.1.1.65), no gene assigned.
- CTP + 1,2-ditetradec-7-enoyl-sn-glycerol 3-phosphate <=> PPi + CDP-1,2-ditetradec-7-enoylglycerol in the cytosol. CDP-diacylglycerol synthetase (n-C14:1) (EC 2.7.7.41), no gene assigned.
- L-Serine + CDP-1,2-ditetradec-7-enoylglycerol => CMP + H+ + phosphatidylserine ditetradec-7-enoyl in the cytosol. Phosphatidylserine syntase (n-C14:1) (EC 2.7.8.8), no gene assigned.
- 2 H+ + phosphatidylserine ditetradec-7-enoyl <=> CO2 + phosphatidylethanolamine ditetradec-7-enoyl in the cytosol. Phosphatidylserine decarboxylase (n-C14:1) (EC 4.1.1.65), no gene assigned.
- CTP + 1,2-dihexadecanoyl-sn-glycerol 3-phosphate <=> PPi + CDP-1,2-dihexadecanoylglycerol in the cytosol. CDP-diacylglycerol synthetase (n-C16:0) (EC 2.7.7.41), no gene assigned.
- L-Serine + CDP-1,2-dihexadecanoylglycerol => CMP + H+ + phosphatidylserine dihexadecanoyl in the cytosol. Phosphatidylserine syntase (n-C16:0) (EC 2.7.8.8), no gene assigned.
- 2 H+ + phosphatidylserine dihexadecanoyl <=> CO2 + phosphatidylethanolamine dihexadecanoyl in the cytosol. Phosphatidylserine decarboxylase (n-C16:0) (EC 4.1.1.65), no gene assigned.
- CTP + 1,2-dihexadec-9-enoyl-sn-glycerol 3-phosphate <=> PPi + CDP-1,2-dihexadec-9-enoylglycerol in the cytosol. CDP-diacylglycerol synthetase (n-C16:1) (EC 2.7.7.41), no gene assigned.
- L-Serine + CDP-1,2-dihexadec-9-enoylglycerol => CMP + H+ + phosphatidylserine dihexadec-9-enoyl in the cytosol. Phosphatidylserine syntase (n-C16:1) (EC 2.7.8.8), no gene assigned.
- 2 H+ + phosphatidylserine dihexadec-9-enoyl <=> CO2 + phosphatidylethanolamine dihexadec-9enoyl in the cytosol. Phosphatidylserine decarboxylase (n-C16:1) (EC 4.1.1.65), no gene assigned.
- 2 S-Adenosyl-L-methionine + phosphatidylethanolamine dihexadec-9enoyl => 2 S-Adenosyl-homocysteine + 3 H+ + cyclopropane phosphatidylethanolamine dihexadec-9,10-cyclo-anoyl in the cytosol. cyclopropane fatty acid synthase (Phosphatidylethanolamine, n-C16:0) (EC 2.1.1.79), no gene assigned.
- CTP + 1,2-dioctadecanoyl-sn-glycerol 3-phosphate <=> PPi + CDP-1,2-dioctadecanoylglycerol in the cytosol. CDP-diacylglycerol synthetase (n-C18:0) (EC 2.7.7.41), no gene assigned.
- L-Serine + CDP-1,2-dioctadecanoylglycerol => CMP + H+ + phosphatidylserine dioctadecanoyl in the cytosol. Phosphatidylserine syntase (n-C18:0) (EC 2.7.8.8), no gene assigned.
- 2 H+ + phosphatidylserine dioctadecanoyl <=> CO2 + phosphatidylethanolamine dioctadecanoyl in the cytosol. Phosphatidylserine decarboxylase (n-C18:0) (EC 4.1.1.65), no gene assigned.
- CTP + 1,2-dioctadec-11-enoyl-sn-glycerol 3-phosphate <=> PPi + CDP-1,2-dioctadec-11-enoylglycerol in the cytosol. CDP-diacylglycerol synthetase (n-C18:1) (EC 2.7.7.41), no gene assigned.
- L-Serine + CDP-1,2-dioctadec-11-enoylglycerol => CMP + H+ + phosphatidylserine dioctadec-11-enoyl in the cytosol. Phosphatidylserine syntase (n-C18:1) (EC 2.7.8.8), no gene assigned.
- 2 H+ + phosphatidylserine dioctadec-11-enoyl <=> CO2 + phosphatidylethanolamine dioctadec-11-enoyl in the cytosol. Phosphatidylserine decarboxylase (n-C18:1) (EC 4.1.1.65), no gene assigned.
- 2 S-Adenosyl-L-methionine + phosphatidylethanolamine dioctadec-11-enoyl => 2 S-Adenosyl-homocysteine + 3 H+ + cyclopropane phosphatidylethanolamine dioctadec-11,12-cyclo-anoyl in the cytosol. cyclopropane fatty acid synthase (Phosphatidylethanolamine, n-C18:0) (EC 2.1.1.79), no gene assigned.
- CTP + flavodoxin (reduced) <=> H2O + dCTP + flavodoxin (oxidized) in the cytosol. ribonucleoside-triphosphate reductase (CTP) (flavodoxin), no gene assigned.
- NADPH + H+ + flavodoxin (oxidized) <=> NADP + flavodoxin (reduced) in the cytosol. flavodoxin reductase (NADPH) (EC 1.18.1.2), no gene assigned.
- ATP + flavodoxin (reduced) <=> H2O + dATP + flavodoxin (oxidized) in the cytosol. ribonucleoside-triphosphate reductase (ATP) (flavodoxin), no gene assigned.
- H+ + dATP + 3-Phosphoglycerate <=> dADP + 1,3-Bisphospho-D-glycerate in the cytosol. rxn90003 (EC 2.7.2.3), no gene assigned.
- H+ + 3-Phosphoglycerate + dGTP <=> 1,3-Bisphospho-D-glycerate + dGDP in the cytosol. rxn90002 (EC 2.7.2.3), no gene assigned.
- CTP + Mevalonic acid => CDP + 5-phosphomevalonate in the cytosol. mevalonate kinase (ctp) (EC 2.7.1.36), no gene assigned.
- CTP + L-Cysteine + 4-phosphopantothenate => Phosphate + H+ + CDP + (R)-4'-Phosphopantothenoyl-L-cysteine in the cytosol. phosphopantothenate-cysteine ligase (EC 6.3.2.5), no gene assigned.
- CTP + 1,2-diisoheptadecanoyl-sn-glycerol 3-phosphate <=> PPi + CDP-1,2-diisoheptadecanoylglycerol in the cytosol. isoheptadecanoyl-phosphatidate cytidylyltransferase (EC 2.7.7.41), no gene assigned.
- L-Serine + CDP-1,2-diisoheptadecanoylglycerol => CMP + H+ + Diisoheptadecanoylphosphatidylserine in the cytosol. isoheptadecanoyl-CDPdiacylglycerol-serine O-phosphatidyltransferase (EC 2.7.8.8), no gene assigned.
- CTP + 1,2-dianteisoheptadecanoyl-sn-glycerol 3-phosphate <=> PPi + CDP-1,2-dianteisoheptadecanoylglycerol in the cytosol. anteisoheptadecanoyl-phosphatidate cytidylyltransferase (EC 2.7.7.41), no gene assigned.
- L-Serine + CDP-1,2-dianteisoheptadecanoylglycerol => CMP + H+ + Dianteisoheptadecanoylphosphatidylserine in the cytosol. anteisoheptadecanoyl-CDPdiacylglycerol-serine O-phosphatidyltransferase (EC 2.7.8.8), no gene assigned.
- CTP + 1,2-diisotetradecanoyl-sn-glycerol 3-phosphate <=> PPi + CDP-1,2-diisotetradecanoylglycerol in the cytosol. isotetradecanoyl-phosphatidate cytidylyltransferase (EC 2.7.7.41), no gene assigned.
- L-Serine + CDP-1,2-diisotetradecanoylglycerol => CMP + H+ + Diisotetradecanoylphosphatidylserine in the cytosol. isotetradecanoyl-CDPdiacylglycerol-serine O-phosphatidyltransferase (EC 2.7.8.8), no gene assigned.
- CTP + 1,2-diisopentadecanoyl-sn-glycerol 3-phosphate <=> PPi + CDP-1,2-diisopentadecanoylglycerol in the cytosol. isopentadecanoyl-phosphatidate cytidylyltransferase (EC 2.7.7.41), no gene assigned.
- L-Serine + CDP-1,2-diisopentadecanoylglycerol => CMP + H+ + Diisopentadecanoylphosphatidylserine in the cytosol. isopentadecanoyl-CDPdiacylglycerol-serine O-phosphatidyltransferase (EC 2.7.8.8), no gene assigned.
- CTP + 1,2-dianteisopentadecanoyl-sn-glycerol 3-phosphate <=> PPi + CDP-1,2-dianteisopentadecanoylglycerol in the cytosol. anteisopentadecanoyl-phosphatidate cytidylyltransferase (EC 2.7.7.41), no gene assigned.
- L-Serine + CDP-1,2-dianteisopentadecanoylglycerol => CMP + H+ + Dianteisopentadecanoylphosphatidylserine in the cytosol. anteisopentadecanoyl-CDPdiacylglycerol-serine O-phosphatidyltransferase (EC 2.7.8.8), no gene assigned.
- CTP + 1,2-diisohexadecanoyl-sn-glycerol 3-phosphate <=> PPi + CDP-1,2-diisohexadecanoylglycerol in the cytosol. isohexadecanoyl-phosphatidate cytidylyltransferase (EC 2.7.7.41), no gene assigned.
- L-Serine + CDP-1,2-diisohexadecanoylglycerol => CMP + H+ + Diisohexadecanoylphosphatidylserine in the cytosol. isohexadecanoyl-CDPdiacylglycerol-serine O-phosphatidyltransferase (EC 2.7.8.8), no gene assigned.
- D-glucose-6-phosphate <=> D-fructose-6-phosphate in the cytosol. D-Glucose-6-phosphate ketol-isomerase (EC 5.3.1.9), no gene assigned.
- NADP + trans-1,2-Dihydrobenzene-1,2-diol => NADPH + H+ + Catechol in the cytosol. trans-1,2-dihydrobenzene-1,2-diol:NADP+ oxidoreductase (EC 1.3.1.20), no gene assigned.
- H2O + cellobiose 6-phoshate => D-Glucose + D-glucose-6-phosphate in the cytosol. 6-Phospho-beta-D-glucosyl-(1,4)-D-gluxose glucohydrolase (EC 3.2.1.86), no gene assigned.
- D-Glucose <=> D-Fructose in the cytosol. xylose isomerase (EC 5.3.1.5), no gene assigned.
- ATP + D-Fructose => ADP + D-fructose-6-phosphate in the cytosol. ATP:D-fructose 6-phosphotransferase (EC 2.7.1.1, 2.7.1.4), no gene assigned.
- Maltose + Maltohexaose <=> D-Glucose + Maltoheptaose in the cytosol. Amylomaltase (maltohexaose) (EC 2.4.1.25), no gene assigned.
- ATP + D-Glucose => ADP + beta-D-Glucose 6-phosphate in the cytosol. Glucokinase (EC 2.7.1.2), no gene assigned.
- H2O + alpha-Methyl-D-glucoside <=> D-Glucose + Methanol in the cytosol. beta-glucosidase (methyl-alpha-D-glucoside) (EC 3.2.1.21), no gene assigned.
- H2O + beta-Methylglucoside <=> D-Glucose + Methanol in the cytosol. beta-glucosidase (EC 3.2.1.21), no gene assigned.
- H2O + Protein glutamate methyl ester <=> H+ + Methanol + Protein glutamate in the cytosol. Protein-L-glutamate-O4-methyl-ester acylhydrolase (EC 3.1.1.61), no gene assigned.
- S-Adenosyl-L-methionine + Protein glutamate => S-Adenosyl-homocysteine + Protein glutamate methyl ester in the cytosol. S-Adenosyl-L-methionine:protein-L-glutamate O-methyltransferase (EC 2.1.1.80), no gene assigned.
- Inositol 1-phosphate <=> D-glucose-6-phosphate in the cytosol. 1L-myo-Inositol-1-phosphate lyase (isomerizing) (EC 5.5.1.4), no gene assigned.
- H2O + Glycerophosphodiester => Alcohol + Glycerol-3-phosphate in the cytosol. Glycerophosphodiester glycerophosphohydrolase (EC 3.1.4.46), no gene assigned.
- H2O + Alcohol + R-S-S-R => 2 RSH + ROOH in the cytosol. thiol-containing-reductant:hydroperoxide oxidoreductase (EC 1.11.1.15), no gene assigned.
- 2 RSH + ROOH <=> H2O + ROH + R-S-S-R in the cytosol. thiol-containing-reductant:hydroperoxide oxidoreductase (EC 1.11.1.15), no gene assigned.
- Glycerol-3-phosphate + 0.1 Palmitoyl-CoA + 0.03 strcoa + 0.03 Myristoyl-CoA + 0.07 fa11coa + 0.17 fa12coa + 0.01 fa1coa + 0.2 fa3coa + 0.34 fa4coa + 0.05 fa6coa <=> CoA + 0.01 1ag3p_BS in the cytosol. G3POA_BS (EC 2.3.1.15), no gene assigned.
- Glycerol-3-phosphate + 0.1 Palmitoyl-CoA + 0.03 strcoa + 0.03 Myristoyl-CoA + 0.07 Iso-C17:0 CoA + 0.17 Anteiso-C17:0 CoA + 0.01 Iso-C14:0 CoA + 0.2 Iso-C15:0 CoA + 0.34 Anteiso-C15:0 CoA + 0.05 Iso-C16:0 CoA <=> CoA + 0.01 1ag3p_BS in the cytosol. glycerol-3-phosphate O-acyltransferase (EC 2.3.1.15), no gene assigned.
- Glycerol-3-phosphate + Dodecanoyl-ACP => ACP + 1-dodecanoyl-sn-glycerol 3-phosphate in the cytosol. glycerol-3-phosphate acyltransferase (C12:0) (EC 2.3.1.15), no gene assigned.
- Tetradecenoyl-ACP + 1-tetradec-7-enoyl-sn-glycerol 3-phosphate <=> ACP + 1,2-ditetradec-7-enoyl-sn-glycerol 3-phosphate in the cytosol. 1-tetradec-7-enoyl-sn-glycerol 3-phosphate O-acyltransferase (n-C14:1) (EC 2.3.1.51), no gene assigned.
- Octadecenoyl-ACP + 1-octadec-11-enoyl-sn-glycerol 3-phosphate <=> ACP + 1,2-dioctadec-11-enoyl-sn-glycerol 3-phosphate in the cytosol. 1-octadec-7-enoyl-sn-glycerol 3-phosphate O-acyltransferase (n-C18:1) (EC 2.3.1.51), no gene assigned.
- Glycerol-3-phosphate + Tetradecenoyl-ACP <=> ACP + 1-tetradec-7-enoyl-sn-glycerol 3-phosphate in the cytosol. glycerol-3-phosphate acyltransferase (C14:1) (EC 2.3.1.15), no gene assigned.
- Glycerol-3-phosphate + Octadecenoyl-ACP <=> ACP + 1-octadec-11-enoyl-sn-glycerol 3-phosphate in the cytosol. glycerol-3-phosphate acyltransferase (C18:1) (EC 2.3.1.15), no gene assigned.
- H2O + 1-octadec-11-enoyl-sn-glycerol 3-phosphate => H+ + Glycerol-3-phosphate + octadecenoate in the cytosol. Lysophospholipase L1 (2-acylglycerophosphotidate, n-C18:1) (periplasm) (EC 3.1.1.5), no gene assigned.
- Glycerol-3-phosphate + Myristoyl-ACP => ACP + 1-tetradecanoyl-sn-glycerol 3-phosphate in the cytosol. glycerol-3-phosphate acyltransferase (C14:0) (EC 2.3.1.15), no gene assigned.
- Myristoyl-ACP + 1-tetradecanoyl-sn-glycerol 3-phosphate => ACP + 1,2-ditetradecanoyl-sn-glycerol 3-phosphate in the cytosol. 1-tetradecanoyl-sn-glycerol 3-phosphate O-acyltransferase (n-C14:0) (EC 2.3.1.51), no gene assigned.
- H2O + 1,2-ditetradecanoyl-sn-glycerol 3-phosphate => Phosphate + H+ + 1,2-Diacyl-sn-glycerol ditetradecanoyl in the cytosol. Phosphatidate phosphatase (n-C14:0) (EC 3.1.3.4), no gene assigned.
- ATP + 1,2-Diacyl-sn-glycerol ditetradecanoyl => ADP + 1,2-ditetradecanoyl-sn-glycerol 3-phosphate in the cytosol. diacylglycerol kinase (n-C14:0) (EC 2.7.1.107), no gene assigned.
- H2O + 1-tetradecanoyl-sn-glycerol 3-phosphate => H+ + Glycerol-3-phosphate + Myristic acid in the cytosol. Lysophospholipase L1 (2-acylglycerophosphotidate, n-C14:0) (periplasm) (EC 3.1.1.5), no gene assigned.
- Glycerol-3-phosphate + Palmitoyl-ACP => ACP + 1-hexadecanoyl-sn-glycerol 3-phosphate in the cytosol. glycerol-3-phosphate acyltransferase (C16:0) (EC 2.3.1.15), no gene assigned.
- Palmitoyl-ACP + 1-hexadecanoyl-sn-glycerol 3-phosphate => ACP + 1,2-dihexadecanoyl-sn-glycerol 3-phosphate in the cytosol. 1-hexadecanoyl-sn-glycerol 3-phosphate O-acyltransferase (n-C16:0) (EC 2.3.1.51), no gene assigned.
- H2O + 1,2-dihexadecanoyl-sn-glycerol 3-phosphate => Phosphate + H+ + 1,2-Diacyl-sn-glycerol dihexadecanoyl in the cytosol. Phosphatidate phosphatase (n-C16:0) (EC 3.1.3.4), no gene assigned.
- ATP + 1,2-Diacyl-sn-glycerol dihexadecanoyl => ADP + 1,2-dihexadecanoyl-sn-glycerol 3-phosphate in the cytosol. diacylglycerol kinase (n-C16:0) (EC 2.7.1.107), no gene assigned.
- H2O + 1-hexadecanoyl-sn-glycerol 3-phosphate => H+ + Glycerol-3-phosphate + Palmitate in the cytosol. Lysophospholipase L1 (2-acylglycerophosphotidate, n-C16:0) (periplasm) (EC 3.1.1.5), no gene assigned.
- Glycerol-3-phosphate + Hexadecenoyl-ACP => ACP + 1-hexadec-9-enoyl-sn-glycerol 3-phosphate in the cytosol. glycerol-3-phosphate acyltransferase (C16:1) (EC 2.3.1.15), no gene assigned.
- Hexadecenoyl-ACP + 1-hexadec-9-enoyl-sn-glycerol 3-phosphate => ACP + 1,2-dihexadec-9-enoyl-sn-glycerol 3-phosphate in the cytosol. 1-hexadec-7-enoyl-sn-glycerol 3-phosphate O-acyltransferase (n-C16:1) (EC 2.3.1.51), no gene assigned.
- H2O + 1,2-dihexadec-9-enoyl-sn-glycerol 3-phosphate => Phosphate + H+ + 1,2-Diacyl-sn-glycerol dihexadec-9-enoyl in the cytosol. Phosphatidate phosphatase (n-C16:1) (EC 3.1.3.4), no gene assigned.
- ATP + 1,2-Diacyl-sn-glycerol dihexadec-9-enoyl => ADP + 1,2-dihexadec-9-enoyl-sn-glycerol 3-phosphate in the cytosol. diacylglycerol kinase (n-C16:1) (EC 2.7.1.107), no gene assigned.
- H2O + 1-hexadec-9-enoyl-sn-glycerol 3-phosphate => H+ + Glycerol-3-phosphate + hexadecenoate in the cytosol. Lysophospholipase L1 (2-acylglycerophosphotidate, n-C16:1) (periplasm) (EC 3.1.1.5), no gene assigned.
- Glycerol-3-phosphate + Octadecanoyl-ACP => ACP + 1-octadecanoyl-sn-glycerol 3-phosphate in the cytosol. glycerol-3-phosphate acyltransferase (C18:0) (EC 2.3.1.15), no gene assigned.
- Octadecanoyl-ACP + 1-octadecanoyl-sn-glycerol 3-phosphate => ACP + 1,2-dioctadecanoyl-sn-glycerol 3-phosphate in the cytosol. 1-octadecanoyl-sn-glycerol 3-phosphate O-acyltransferase (n-C18:0) (EC 2.3.1.51), no gene assigned.
- H2O + 1,2-dioctadecanoyl-sn-glycerol 3-phosphate => Phosphate + H+ + 1,2-Diacyl-sn-glycerol dioctadecanoyl in the cytosol. Phosphatidate phosphatase (n-C18:0) (EC 3.1.3.4), no gene assigned.
- ATP + 1,2-Diacyl-sn-glycerol dioctadecanoyl => ADP + 1,2-dioctadecanoyl-sn-glycerol 3-phosphate in the cytosol. diacylglycerol kinase (n-C18:0) (EC 2.7.1.107), no gene assigned.
- H2O + 1-octadecanoyl-sn-glycerol 3-phosphate => H+ + Glycerol-3-phosphate + ocdca in the cytosol. Lysophospholipase L1 (2-acylglycerophosphotidate, n-C18:0) (periplasm) (EC 3.1.1.5), no gene assigned.
- Glycerol-3-phosphate + Palmitoyl-CoA => CoA + 1-hexadecanoyl-sn-glycerol 3-phosphate in the cytosol. palmitoyl-glycerol-3-phosphate O-acyltransferase (EC 2.3.1.15), no gene assigned.
- Palmitoyl-CoA + 1-hexadecanoyl-sn-glycerol 3-phosphate => CoA + 1,2-dihexadecanoyl-sn-glycerol 3-phosphate in the cytosol. palmitoyl-1-acylglycerol-3-phosphate O-acyltransferase (EC 2.3.1.51), no gene assigned.
- Glycerol-3-phosphate + Myristoyl-CoA => CoA + 1-tetradecanoyl-sn-glycerol 3-phosphate in the cytosol. myristoyl-glycerol-3-phosphate O-acyltransferase (EC 2.3.1.15), no gene assigned.
- Myristoyl-CoA + 1-tetradecanoyl-sn-glycerol 3-phosphate => CoA + 1,2-ditetradecanoyl-sn-glycerol 3-phosphate in the cytosol. myristoyl-1-acylglycerol-3-phosphate O-acyltransferase (EC 2.3.1.51), no gene assigned.
- Glycerol-3-phosphate + fa11coa => CoA + 1-isoheptadecanoyl-sn-glycerol 3-phosphate in the cytosol. isoheptadecanoyl-glycerol-3-phosphate O-acyltransferase (EC 2.3.1.15), no gene assigned.
- fa11coa + 1-isoheptadecanoyl-sn-glycerol 3-phosphate => CoA + 1,2-diisoheptadecanoyl-sn-glycerol 3-phosphate in the cytosol. isoheptadecanoyl-1-acylglycerol-3-phosphate O-acyltransferase (EC 2.3.1.51), no gene assigned.
- H2O + 1,2-diisoheptadecanoyl-sn-glycerol 3-phosphate => Phosphate + H+ + 1,2-Diisoheptadecanoyl-sn-glycerol in the cytosol. isoheptadecanoyl-phosphatidic acid phosphatase (EC 3.1.3.4), no gene assigned.
- ATP + 1,2-Diisoheptadecanoyl-sn-glycerol => ADP + 1,2-diisoheptadecanoyl-sn-glycerol 3-phosphate in the cytosol. isoheptadecanoyl-Diacylglycerol kinase (EC 2.7.1.107), no gene assigned.
- Glycerol-3-phosphate + fa12coa => CoA + 1-anteisoheptadecanoyl-sn-glycerol 3-phosphate in the cytosol. anteisoheptadecanoyl-glycerol-3-phosphate O-acyltransferase (EC 2.3.1.15), no gene assigned.
- fa12coa + 1-anteisoheptadecanoyl-sn-glycerol 3-phosphate => CoA + 1,2-dianteisoheptadecanoyl-sn-glycerol 3-phosphate in the cytosol. anteisoheptadecanoyl-1-acylglycerol-3-phosphate O-acyltransferase (EC 2.3.1.51), no gene assigned.
- H2O + 1,2-dianteisoheptadecanoyl-sn-glycerol 3-phosphate => Phosphate + H+ + 1,2-Dianteisoheptadecanoyl-sn-glycerol in the cytosol. anteisoheptadecanoyl-phosphatidic acid phosphatase (EC 3.1.3.4), no gene assigned.
- ATP + 1,2-Dianteisoheptadecanoyl-sn-glycerol => ADP + 1,2-dianteisoheptadecanoyl-sn-glycerol 3-phosphate in the cytosol. anteisoheptadecanoyl-Diacylglycerol kinase (EC 2.7.1.107), no gene assigned.
- Glycerol-3-phosphate + fa1coa => CoA + 1-isotetradecanoyl-sn-glycerol 3-phosphate in the cytosol. isotetradecanoyl-glycerol-3-phosphate O-acyltransferase (EC 2.3.1.15), no gene assigned.
- fa1coa + 1-isotetradecanoyl-sn-glycerol 3-phosphate => CoA + 1,2-diisotetradecanoyl-sn-glycerol 3-phosphate in the cytosol. isotetradecanoyl-1-acylglycerol-3-phosphate O-acyltransferase (EC 2.3.1.51), no gene assigned.
- H2O + 1,2-diisotetradecanoyl-sn-glycerol 3-phosphate => Phosphate + H+ + 1,2-Diisotetradecanoyl-sn-glycerol in the cytosol. isotetradecanoyl-phosphatidic acid phosphatase (EC 3.1.3.4), no gene assigned.